One subsystem of AGORA2 Helicobacter pylori GAMchJs124i, a genome-scale metabolic model of Helicobacter pylori GAMchJs124i, version 2.01: 3 reactions and 4 genes.
Reactions are grouped by the subsystem they have in other AGORA2 strains.

reaction | equation | compartment | EC | gene rule | PMID
Inositol-1, 4, 5-Trisphosphate 3-Kinase | ATP + 1D-myo-inositol 1,4,5-trisphosphate(6-) → ADP + H+ + 1D-myo-inositol 1,3,4,5-tetrakisphosphate(8-) | cytoplasm | - | WP_002208197.1 or HMPREF1434_RS09255 | -
myo-Inositol-hexakisphosphate 6-phosphohydrolase | H2O + myo-inositol hexakisphosphate(12-) ⇌ myo-inositol 1,3,4,5,6-pentakisphosphate(10-) + phosphate | cytoplasm | - | HMPREF1434_RS04570 | -
ATP:1-phosphatidyl-1D-myo-inositol-4-phosphate 5-phosphotransferase | ATP + 1-phosphatidyl-1D-myo-inositol 4-phosphate(3-) ⇌ ADP + H+ + phosphatidylinositol 4,5-bisphosphate | cytoplasm | - | WP_001164295.1 | -

Subsystem: Inositol phosphate metabolism